Path2Models BMID000000142663: Biosynthesis of ansamycins
Organism: Glaciecola psychrophila 170
1 reaction and 1 gene.
The model assigns no subsystems; reactions are grouped by the KEGG pathway of their KEGG reaction, so a group may be only a fragment of its pathway. Arrows are two-way because the pipeline did not curate directions.

1. sedoheptulose-7-phosphate:D-glyceraldehyde-3-phosphate glycolaldehydetransferase, EC 2.2.1.-, 2.2.1.1
   sedoheptulose 7-phosphate(2-) + 1-deoxy-1-imino-D-erythrose 4-phosphate <=> 3-amino-3-deoxy-D-fructose 6-phosphate + D-ribose 5-phosphate  (intracellular)
   Genes: C427_1511